Fatty acid biosynthesis in Lacticaseibacillus casei
Subsystem of Lactobacillus casei strain DPC6800 (Tjmoutinho/Lactobacillus), a genome-scale metabolic model of Lacticaseibacillus casei. It holds 12 reactions and 5 genes.
The model file names no subsystems; reactions are grouped by the subsystem or pathway that their identifiers have in BiGG, VMH, KEGG or MetaCyc, so a group may be only a fragment of its pathway.

- CoA + H+ + hexadecanoyl-acp ⇌ Palmitoyl-CoA + ACP in the cytosol. [Acyl-carrier-protein] acetyltransferase, encoded by 1582__SBML_DOT/SBML_DOT__peg_._1692.
- H+ + Malonyl-CoA + ACP ⇌ CoA + Malonyl-acyl-carrierprotein- in the cytosol. Malonyl-CoA:[acyl-carrier-protein] S-malonyltransferase (EC 2.3.1.39, 2.3.1.85, 2.3.1.86), encoded by 1582__SBML_DOT/SBML_DOT__peg_._1692.
- Butyryl-ACP + Malonyl-acyl-carrierprotein- → CO2 + 3-Oxohexanoyl-[acp] + ACP in the cytosol. butyryl-[acyl-carrier protein]:malonyl-[acyl-carrier-protein] C-acyltransferase (decarboxylating) (EC 2.3.1.179, 2.3.1.180, 2.3.1.41), encoded by 1582__SBML_DOT/SBML_DOT__peg_._1690 and 1582__SBML_DOT/SBML_DOT__peg_._1695.
- Acetyl-CoA + ACP ⇌ CoA + Acetyl-ACP in the cytosol. acetyl-CoA:[acyl-carrier-protein] S-acetyltransferase (EC 2.3.1.179, 2.3.1.180, 2.3.1.38), encoded by 1582__SBML_DOT/SBML_DOT__peg_._1690 and 1582__SBML_DOT/SBML_DOT__peg_._1695.
- Malonyl-acyl-carrierprotein- + Acetyl-ACP → CO2 + Acetoacetyl-ACP + ACP in the cytosol. Acyl-[acyl-carrier-protein]:malonyl-[acyl-carrier-protein] C-acyltransferase (decarboxylating) (EC 2.3.1.179, 2.3.1.180, 2.3.1.41), encoded by 1582__SBML_DOT/SBML_DOT__peg_._1690 and 1582__SBML_DOT/SBML_DOT__peg_._1695.
- H+ + Hexanoyl-ACP + Malonyl-acyl-carrierprotein- → CO2 + 3-oxooctanoyl-acp + ACP in the cytosol. hexanoyl-[acyl-carrier protein]:malonyl-[acyl-carrier-protein] C-acyltransferase (decarboxylating) (EC 2.3.1.179, 2.3.1.180, 2.3.1.41), encoded by 1582__SBML_DOT/SBML_DOT__peg_._1690 and 1582__SBML_DOT/SBML_DOT__peg_._1695.
- Decanoyl-ACP + Malonyl-acyl-carrierprotein- → CO2 + 3-oxododecanoyl-acp + ACP in the cytosol. Decanoyl-[acyl-carrier protein]:malonyl-[acyl-carrier-protein] C-acyltransferase (decarboxylating) (EC 2.3.1.179, 2.3.1.180, 2.3.1.41), encoded by 1582__SBML_DOT/SBML_DOT__peg_._1690 and 1582__SBML_DOT/SBML_DOT__peg_._1695.
- Dodecanoyl-ACP + Malonyl-acyl-carrierprotein- → CO2 + 3-oxotetradecanoyl-acp + ACP in the cytosol. dodecanoyl-[acyl-carrier-protein]:malonyl-[acyl-carrier-protein] C-acyltransferase (decarboxylating) (EC 2.3.1.179, 2.3.1.180, 2.3.1.41), encoded by 1582__SBML_DOT/SBML_DOT__peg_._1690 and 1582__SBML_DOT/SBML_DOT__peg_._1695.
- Myristoyl-ACP + Malonyl-acyl-carrierprotein- → CO2 + 3-oxohexadecanoyl-acp + ACP in the cytosol. Tetradecanoyl-[acyl-carrier protein]:malonyl-[acyl-carrier-protein] C-acyltransferase (decarboxylating) (EC 2.3.1.179, 2.3.1.180, 2.3.1.41), encoded by 1582__SBML_DOT/SBML_DOT__peg_._1690 and 1582__SBML_DOT/SBML_DOT__peg_._1695.
- Octanoyl-ACP + Malonyl-acyl-carrierprotein- → CO2 + 3-oxodecanoyl-acp + ACP in the cytosol. Octanoyl-[acyl-carrier protein]:malonyl-[acyl-carrier-protein] C-acyltransferase (decarboxylating) (EC 2.3.1.179, 2.3.1.180, 2.3.1.41), encoded by 1582__SBML_DOT/SBML_DOT__peg_._1690 and 1582__SBML_DOT/SBML_DOT__peg_._1695.
- ATP + CoA + Palmitate → PPi + AMP + H+ + Palmitoyl-CoA in the cytosol. Palmitate:CoA ligase (AMP-forming) (EC 6.2.1.3), encoded by 1582__SBML_DOT/SBML_DOT__peg_._284.
- ATP + Acetyl-CoA + H2CO3 ⇌ ADP + Phosphate + H+ + Malonyl-CoA in the cytosol. Acetyl-CoA:carbon-dioxide ligase (ADP-forming) (EC 6.4.1.2), encoded by 1582__SBML_DOT/SBML_DOT__peg_._1351.

Genes: 1582__SBML_DOT/SBML_DOT__peg_._1690, 1582__SBML_DOT/SBML_DOT__peg_._1695, 1582__SBML_DOT/SBML_DOT__peg_._1692, 1582__SBML_DOT/SBML_DOT__peg_._284, 1582__SBML_DOT/SBML_DOT__peg_._1351